One subsystem of Path2Models BMID000000142630, a genome-scale metabolic model of Bacillus subtilis subsp. natto (strain BEST195): 15 reactions and 17 genes.
The model assigns no subsystems; reactions are grouped by the KEGG pathway of their KEGG reaction, so a group may be only a fragment of its pathway. Arrows are two-way because the pipeline did not curate directions.

reaction | equation | compartment | EC | gene rule | PMID
Biotinyl-5'-AMP:apo-[carboxylase] ligase (AMP-forming) | H(+) + AMP + Holo-[carboxylase] <=> biotinyl-5'-AMP + Apo-[carboxylase] | intracellular | 6.3.4.10, 6.3.4.11, 6.3.4.15, 6.3.4.9 | BSNT_03343 | -
biotin:CoA ligase (AMP-forming) | H(+) + ATP + biotin <=> diphosphate(3-) + biotinyl-5'-AMP | intracellular | 6.2.1.11, 6.3.4.10, 6.3.4.11, 6.3.4.15, 6.3.4.9 | BSNT_03343 | -
dethiobiotin:sulfur sulfurtransferase | 2 H(+) + dethiobiotin(1-) + 2 S-adenosyl-L-methionine + 2 e(-) + a sulfur acceptor <=> biotin + 2 5'-deoxyadenosine + 2 L-methionine zwitterion | intracellular | 2.8.1.6 | BSNT_04398 | -
7,8-Diaminononanoate:carbon-dioxide cyclo-ligase | 3 H(+) + dethiobiotin(1-) + ADP + phosphate <=> 7,8-diaminononanoate cation + CO(2) + ATP | intracellular | 6.3.3.3 | BSNT_04399 | -
6-Carboxyhexanoyl-CoA:L-alanine C-carboxyhexanoyltransferase (decarboxylating) | H(+) + L-alanine zwitterion + pimeloyl-CoA(5-) <=> 8-amino-7-oxononanoic acid zwitterion + CoA + CO(2) | intracellular | 2.3.1.47 | BSNT_04401 | -
S-Adenosyl-L-methionine:8-amino-7-oxononanoate aminotransferase | 8-amino-7-oxononanoic acid zwitterion + S-adenosyl-L-methionine <=> 7,8-diaminononanoate cation + S-adenosyl-4-methylthio-2-oxobutanoate | intracellular | 2.6.1.62 | BSNT_04402 | -
RXN-11484.c | 8-amino-7-oxononanoic acid zwitterion + CO(2) + holo-[acyl-carrier protein] <=> Pimelyl-[acyl-carrier protein] + L-alanine zwitterion | intracellular | 2.3.1.47 | BSNT_04401 | -
glutaryl-[acp]-methyl-ester:malonyl-[acyl-carrier protein] C-acyltransferase (decarboxylating) | CO(2) + holo-[acyl-carrier protein] + 3-Ketopimeloyl-[acp] methyl ester <=> carboxyacetyl-[acyl-carrier protein] + Glutaryl-[acp] methyl ester | intracellular | 2.3.1.179, 2.3.1.41 | BSNT_01899 | -
glutaryl-[acp]-methyl-ester:NADP+ oxidoreductase | H(+) + NADPH + Enoylglutaryl-[acp] methyl ester <=> NADP(+) + Glutaryl-[acp] methyl ester | intracellular | 1.3.1.10 | BSNT_01957 | -
3-hydroxyglutaryl-[acp]-methyl-ester:NADP+ oxidoreductase | H(+) + NADPH + 3-Ketoglutaryl-[acp] methyl ester <=> NADP(+) + 3-Hydroxyglutaryl-[acp] methyl ester | intracellular | 1.1.1.100 | BSNT_02606 or BSNT_02734 or BSNT_03070 or BSNT_04282 or BSNT_04882 or BSNT_05016 or BSNT_05767 or BSNT_06021 | -
3-hydroxyglutaryl-[acp]-methyl-ester hydro-lyase | H2O + Enoylglutaryl-[acp] methyl ester <=> 3-Hydroxyglutaryl-[acp] methyl ester | intracellular | 4.2.1.59 | BSNT_00706 or BSNT_05554 | -
3-hydroxypimeloyl-[acp]-methyl-ester:NADP+ oxidoreductase | H(+) + NADPH + 3-Ketopimeloyl-[acp] methyl ester <=> NADP(+) + 3-Hydroxypimeloyl-[acp] methyl ester | intracellular | 1.1.1.100 | BSNT_02606 or BSNT_02734 or BSNT_03070 or BSNT_04282 or BSNT_04882 or BSNT_05016 or BSNT_05767 or BSNT_06021 | -
3-hydroxypimeloyl-[acp]-methyl-ester hydro-lyase | H2O + Enoylpimeloyl-[acp] methyl ester <=> 3-Hydroxypimeloyl-[acp] methyl ester | intracellular | 4.2.1.59 | BSNT_00706 or BSNT_05554 | -
pimelyl-[acyl-carrier protein]-methyl-ester:NADP+ oxidoreductase | H(+) + NADPH + Enoylpimeloyl-[acp] methyl ester <=> Pimelyl-[acyl-carrier protein] methyl ester + NADP(+) | intracellular | 1.3.1.10 | BSNT_01957 | -
malonyl-[acyl-carrier protein]-methyl-ester:malonyl-[acyl-carrier protein] C-acyltransferase | CO(2) + holo-[acyl-carrier protein] + 3-Ketoglutaryl-[acp] methyl ester <=> carboxyacetyl-[acyl-carrier protein] + Malonyl-[acp] methyl ester | intracellular | 2.3.1.179, 2.3.1.41 | BSNT_01899 | -

Subsystem: Biotin metabolism